One subsystem of iHsaEC21 (MSBIDynamics/HMPV-Host-VBOF), a genome-scale metabolic model of an organism or community that the file does not name: 3 reactions and 8 genes.
The model file names no subsystems; reactions are grouped by the subsystem or pathway that their identifiers have in BiGG, VMH, KEGG or MetaCyc, so a group may be only a fragment of its pathway.

reaction | equation | compartment | EC | gene rule | PMID
3-OH-BENZALDEHYDE-DEHYDROG-NADP+-RXN | H2O + 3-hydroxybenzaldehyde <-> NADPH + 3-hydroxybenzoate | CCO-CYTOSOL | 1.2.1.7 | ALDH1B1 or ALDH3B1 or ALDH3A1 or ALDH3B2 | -
BENZALDEHYDE-DEHYDROGENASE-NAD+-RXN | benzaldehyde + H2O <-> benzoate | CCO-CYTOSOL | 1.2.1.28 | AOX2 or ALDH9A1 or ALDH1B1 or ALDH3A2 or ALDH2 or ALDH3B1 or ALDH3A1 or ALDH3B2 | -
BENZALDEHYDE-DEHYDROGENASE-NADP+-RXN | benzaldehyde + H2O <-> benzoate + NADPH | CCO-CYTOSOL | 1.2.1.7 | ALDH1B1 or ALDH3B1 or ALDH3A1 or ALDH3B2 | -

Subsystem: Toluene degradation